Transport in an organism or community that the file does not name
Subsystem of gmx (ericamanga/SoybeanSeedModel), a genome-scale metabolic model of an organism or community that the file does not name. It holds 225 reactions.
The model file names no subsystems; reactions are grouped by the subsystem or pathway that their identifiers have in BiGG, VMH, KEGG or MetaCyc, so a group may be only a fragment of its pathway.

- 10-FORMYL-THF_p [plastid] <-> 10-FORMYL-THF_c [cytosol]. 10_FORMYL_THF_pc, no gene assigned.
- 2-KETOGLUTARATE_x [peroxisome] <-> 2-oxoglutarate [cytosol]. 2_KETOGLUTARATE_xc, no gene assigned.
- 2K-ADIPATE_c [cytosol] + 2-oxoglutarate [mitochondrion] <-> 2-oxoglutarate [cytosol] + 2K-ADIPATE_m [mitochondrion]. 2KG_2K_ADIPATE_mc, no gene assigned.
- H+ [cytosol] + 2-oxoglutarate [mitochondrion] + cis-aconitate [cytosol] <-> H+ [mitochondrion] + 2-oxoglutarate [cytosol] + cis-aconitate [mitochondrion]. 2KG_ACONITATE_mc, no gene assigned.
- H+ [cytosol] + 2-oxoglutarate [mitochondrion] + citrate [cytosol] <-> H+ [mitochondrion] + 2-oxoglutarate [cytosol] + citrate [mitochondrion]. 2KG_CIT_mc, no gene assigned.
- H+ [cytosol] + 2-oxoglutarate [mitochondrion] + D-threo-isocitrate [cytosol] <-> H+ [mitochondrion] + 2-oxoglutarate [cytosol] + D-threo-isocitrate [mitochondrion]. 2KG_ISOCITRATE_mc, no gene assigned.
- (S)-malate [cytosol] + 2-oxoglutarate [mitochondrion] <-> 2-oxoglutarate [cytosol] + (S)-malate [mitochondrion]. 2KG_MAL_mc, no gene assigned.
- (S)-malate [cytosol] + 2-oxoglutarate [plastid] <-> 2-oxoglutarate [cytosol] + (S)-malate [plastid]. 2KG_MAL_pc, no gene assigned.
- 2-oxoglutarate [mitochondrion] + Oxaloacetate [cytosol] <-> 2-oxoglutarate [cytosol] + Oxaloacetate [mitochondrion]. 2KG_OAA_mc, no gene assigned.
- succinate [cytosol] + 2-oxoglutarate [mitochondrion] <-> 2-oxoglutarate [cytosol] + succinate [mitochondrion]. 2KG_SUC_mc, no gene assigned.
- succinate [cytosol] + (S)-malate [mitochondrion] <-> (S)-malate [cytosol] + succinate [mitochondrion]. MAL_SUC_mc, no gene assigned.
- (S)-malate [cytosol] + L-glutamate [plastid] <-> L-glutamate [cytosol] + (S)-malate [plastid]. GLT_MAL_pc, no gene assigned.
- L-glutamate [cytosol] + L-glutamine [mitochondrion] <-> L-glutamine [cytosol] + L-glutamate [mitochondrion]. GLN_GLU_mc, no gene assigned.
- L-glutamate [cytosol] + L-glutamine [plastid] <-> L-glutamine [cytosol] + L-glutamate [plastid]. GLN_GLU_pc, no gene assigned.
- L-glutamate [cytosol] + L-aspartate [mitochondrion] <-> L-aspartate [cytosol] + L-glutamate [mitochondrion]. L_ASPARTATE_GLU_mc, no gene assigned.
- L-glutamate [cytosol] + L-proline [mitochondrion] <-> L-glutamate [mitochondrion] + L-proline [cytosol]. PRO_GLU_mc, no gene assigned.
- L-proline [mitochondrion] <-> L-proline [cytosol]. PRO_mc, no gene assigned.
- L-Proline [plastid] <-> L-proline [cytosol]. PRO_pc, no gene assigned.
- L-ASPARTATE_p [plastid] <-> L-aspartate [cytosol]. L_ASPARTATE_pc, no gene assigned.
- L-ASPARTATE_x [peroxisome] <-> L-aspartate [cytosol]. L_ASPARTATE_xc, no gene assigned.
- L-Glutamate [peroxisome] <-> L-glutamate [cytosol]. GLT_xc, no gene assigned.
- (S)-malate [cytosol] + Oxaloacetate [plastid] <-> (S)-malate [plastid] + Oxaloacetate [cytosol]. OAA_MAL_pc, no gene assigned.
- H+ [cytosol] + cis-aconitate [cytosol] + Oxaloacetate [mitochondrion] <-> H+ [mitochondrion] + cis-aconitate [mitochondrion] + Oxaloacetate [cytosol]. OAA_ACONITATE_mc, no gene assigned.
- cis-aconitate [cytosol] + citrate [mitochondrion] <-> cis-aconitate [mitochondrion] + citrate [cytosol]. CIT_ACONITATE_mc, no gene assigned.
- cis-aconitate [cytosol] + D-threo-isocitrate [mitochondrion] <-> cis-aconitate [mitochondrion] + D-threo-isocitrate [cytosol]. ISOCITRATE_ACONITATE_mc, no gene assigned.
- H+ [cytosol] + cis-aconitate [cytosol] + (S)-malate [mitochondrion] <-> H+ [mitochondrion] + (S)-malate [cytosol] + cis-aconitate [mitochondrion]. MAL_ACONITATE_mc, no gene assigned.
- H+ [cytosol] + cis-aconitate [cytosol] + succinate [mitochondrion] <-> H+ [mitochondrion] + succinate [cytosol] + cis-aconitate [mitochondrion]. SUC_ACONITATE_mc, no gene assigned.
- succinate [cytosol] + Oxaloacetate [mitochondrion] <-> Oxaloacetate [cytosol] + succinate [mitochondrion]. OAA_SUC_mc, no gene assigned.
- H+ [cytosol] + citrate [cytosol] + Oxaloacetate [mitochondrion] <-> H+ [mitochondrion] + citrate [mitochondrion] + Oxaloacetate [cytosol]. OAA_CIT_mc, no gene assigned.
- citrate [mitochondrion] + D-threo-isocitrate [cytosol] <-> citrate [cytosol] + D-threo-isocitrate [mitochondrion]. CIT_ISOCITRATE_mc, no gene assigned.
- citrate [cytosol] + 3 Pumped-PROTON_v [vacuole] -> 3 H+ [cytosol] + Citrate [vacuole]. CIT_H_rev_vc, no gene assigned.
- 3 Pumped-PROTON_v [vacuole] + Citrate [vacuole] -> 3 H+ [cytosol] + citrate [cytosol]. CIT_H_vc, no gene assigned.
- Citrate [peroxisome] <-> citrate [cytosol]. CIT_xc, no gene assigned.
- H+ [cytosol] + citrate [cytosol] + (S)-malate [mitochondrion] <-> H+ [mitochondrion] + (S)-malate [cytosol] + citrate [mitochondrion]. MAL_CIT_mc, no gene assigned.
- H+ [cytosol] + citrate [cytosol] + succinate [mitochondrion] <-> H+ [mitochondrion] + succinate [cytosol] + citrate [mitochondrion]. SUC_CIT_mc, no gene assigned.
- succinate [mitochondrion] + fumarate [cytosol] <-> succinate [cytosol] + fumarate [mitochondrion]. SUC_FUM_mc, no gene assigned.
- H+ [cytosol] + D-threo-isocitrate [cytosol] + succinate [mitochondrion] <-> H+ [mitochondrion] + succinate [cytosol] + D-threo-isocitrate [mitochondrion]. SUC_ISOCITRATE_mc, no gene assigned.
- phosphate [cytosol] + succinate [mitochondrion] <-> succinate [cytosol] + phosphate [mitochondrion]. SUC_Pi_mc, no gene assigned.
- succinate [mitochondrion] + sulfate [cytosol] <-> succinate [cytosol] + Sulfate [mitochondrion]. SUC_SO4_mc, no gene assigned.
- Succinate [peroxisome] <-> succinate [cytosol]. SUC_xc, no gene assigned.
- (S)-malate [mitochondrion] + sulfate [cytosol] <-> (S)-malate [cytosol] + Sulfate [mitochondrion]. MAL_SO4_mc, no gene assigned.
- (S)-malate [cytosol] + 2 Pumped-PROTON_v [vacuole] -> 2 H+ [cytosol] + L-Malate [vacuole]. MAL_H_rev_vc, no gene assigned.
- 2 Pumped-PROTON_v [vacuole] + L-Malate [vacuole] -> 2 H+ [cytosol] + (S)-malate [cytosol]. MAL_H_vc, no gene assigned.
- H+ [cytosol] + D-threo-isocitrate [cytosol] + (S)-malate [mitochondrion] <-> H+ [mitochondrion] + (S)-malate [cytosol] + D-threo-isocitrate [mitochondrion]. MAL_ISOCITRATE_mc, no gene assigned.
- phosphate [cytosol] + (S)-malate [mitochondrion] <-> (S)-malate [cytosol] + phosphate [mitochondrion]. MAL_Pi_mc, no gene assigned.
- L-Malate [peroxisome] <-> (S)-malate [cytosol]. MAL_xc, no gene assigned.
- (S)-malate [cytosol] + Oxaloacetate [mitochondrion] <-> (S)-malate [mitochondrion] + Oxaloacetate [cytosol]. OAA_MAL_mc, no gene assigned.
- H+ [cytosol] + D-threo-isocitrate [cytosol] + Oxaloacetate [mitochondrion] <-> H+ [mitochondrion] + D-threo-isocitrate [mitochondrion] + Oxaloacetate [cytosol]. OAA_ISOCITRATE_mc, no gene assigned.
- phosphate [cytosol] + Oxaloacetate [mitochondrion] <-> Oxaloacetate [cytosol] + phosphate [mitochondrion]. OAA_Pi_mc, no gene assigned.
- Oxaloacetate [mitochondrion] + sulfate [cytosol] <-> Oxaloacetate [cytosol] + Sulfate [mitochondrion]. OAA_SO4_mc, no gene assigned.
- Oxaloacetate [peroxisome] <-> Oxaloacetate [cytosol]. OAA_xc, no gene assigned.
- THREO-DS-ISO-CITRATE_x [peroxisome] <-> D-threo-isocitrate [cytosol]. THREO_DS_ISO_CITRATE_xc, no gene assigned.
- acetoacetate [cytosol] <-> 3-KETOBUTYRATE_m [mitochondrion]. 2KETOBUTYRYL-TRANS, no gene assigned.
- 2-oxobutanoate [plastid] <-> 2-oxobutanoate [cytosol]. 2OXOBUT-TRANS, no gene assigned.
- 2-oxobutanoate [cytosol] <-> 2-OXOBUTANOATE_m [mitochondrion]. 2OXOBUT-TRANS, no gene assigned.
- 3-HYDROXY-PROPIONATE_m [mitochondrion] <-> 3-HYDROXY-PROPIONATE_c [cytosol]. 3_HYDROXY_PROPIONATE_mc, no gene assigned.
- 4-AMINO-BUTYRATE_m [mitochondrion] <-> 4-AMINO-BUTYRATE_c [cytosol]. 4_AMINO_BUTYRATE_mc, no gene assigned.
- 5-METHYL-THF_p [plastid] <-> 5-METHYL-THF_c [cytosol]. 5_METHYL_THF_pc, no gene assigned.
- Acetaldehyde [mitochondrion] <-> Acetaldehyde [cytosol]. ACETALD_mc, no gene assigned.
- acetate [mitochondrion] <-> Acetate [cytosol]. ACET_mc, no gene assigned.
- Acetate [plastid] <-> Acetate [cytosol]. ACET_pc, no gene assigned.
- Acetate [peroxisome] <-> Acetate [cytosol]. ACET_xc, no gene assigned.
- acryloyl-CoA [peroxisome] <-> acryloyl-CoA [cytosol]. ACRYLYL_COA_xc, no gene assigned.
- acryloyl-CoA [cytosol] <-> acryloyl-CoA [mitochondrion]. ACRYLYL_COA_mc, no gene assigned.
- ADP [plastid] <-> ADP [cytosol]. ADP_pc, no gene assigned.
- AMINO-OH-HYDROXYMETHYL-DIHYDROPTERIDINE_m [mitochondrion] <-> AMINO-OH-HYDROXYMETHYL-DIHYDROPTERIDINE_c [cytosol]. AMINO_OH_HYDROXYMETHYL_DIHYDROPTERIDINE_mc, no gene assigned.
- ammonia [cytosol] <-> NH3 [vacuole]. AMMONIA_vc, no gene assigned.
- ATP [cytosol] + AMP [peroxisome] <-> AMP [cytosol] + ATP [peroxisome]. AMP_ATP_xc, no gene assigned.
- AMP [plastid] <-> AMP [cytosol]. AMP_pc, no gene assigned.
- H2O [cytosol] + ATP [cytosol] + arachidate [cytosol] -> H+ [cytosol] + phosphate [cytosol] + ADP [cytosol] + arachidate [peroxisome]. ARACHIDIC, no gene assigned.
- L-arginine [mitochondrion] <-> L-arginine [cytosol]. ARG_mc, no gene assigned.
- L-arginine [mitochondrion] + L-citrulline [cytosol] <-> L-arginine [cytosol] + L-citrulline [mitochondrion]. ARG_CITRULLINE_mc, no gene assigned.
- L-arginine [mitochondrion] + L-histidine [cytosol] <-> L-arginine [cytosol] + L-Histidine [mitochondrion]. ARG_HIS_mc, no gene assigned.
- L-lysine [cytosol] + L-arginine [mitochondrion] <-> L-arginine [cytosol] + L-Lysine [mitochondrion]. ARG_LYS_mc, no gene assigned.
- L-arginine [mitochondrion] + L-ornithine [cytosol] <-> L-arginine [cytosol] + L-ornithine [mitochondrion]. ARG_ORNITHINE_mc, no gene assigned.
- L-Histidine [mitochondrion] + L-ornithine [cytosol] <-> L-ornithine [mitochondrion] + L-histidine [cytosol]. HIS_ORNITHINE_mc, no gene assigned.
- L-citrulline [cytosol] + L-Histidine [mitochondrion] <-> L-citrulline [mitochondrion] + L-histidine [cytosol]. HIS_CITRULLINE_mc, no gene assigned.
- L-Histidine [plastid] <-> L-histidine [cytosol]. HIS_pc, no gene assigned.
- L-histidine [cytosol] + L-Lysine [mitochondrion] <-> L-lysine [cytosol] + L-Histidine [mitochondrion]. LYS_HIS_mc, no gene assigned.
- L-citrulline [cytosol] + L-Lysine [mitochondrion] <-> L-lysine [cytosol] + L-citrulline [mitochondrion]. LYS_CITRULLINE_mc, no gene assigned.
- L-Lysine [mitochondrion] + L-ornithine [cytosol] <-> L-lysine [cytosol] + L-ornithine [mitochondrion]. LYS_ORNITHINE_mc, no gene assigned.
- L-Lysine [plastid] <-> L-lysine [cytosol]. LYS_pc, no gene assigned.
- L-ornithine [mitochondrion] + L-citrulline [cytosol] <-> L-citrulline [mitochondrion] + L-ornithine [cytosol]. ORNITHINE_CITRULLINE_mc, no gene assigned.
- L-ornithine [plastid] + L-citrulline [cytosol] <-> L-ornithine [cytosol] + L-citrulline [plastid]. ORNITHINE_CITRULLINE_pc, no gene assigned.
- L-citrulline [plastid] <-> L-citrulline [cytosol]. L_CITRULLINE_pc, no gene assigned.
- L-ascorbate [mitochondrion] + L-galactono-1,4-lactone [cytosol] <-> L-ascorbate [cytosol] + L-galactono-1,4-lactone [mitochondrion]. ASCORBATE_CPD_330_mc, no gene assigned.
- phosphate [cytosol] + ADP [cytosol] + ATP [plastid] <-> phosphate [plastid] + ATP [cytosol] + ADP [plastid]. ATP_ADP_Pi_pc, no gene assigned.
- ADP [cytosol] + ATP [mitochondrion] <-> ATP [cytosol] + ADP [mitochondrion]. ATP_ADP_mc, no gene assigned.
- ADP [cytosol] + ATP [peroxisome] <-> ATP [cytosol] + ADP [peroxisome]. ATP_ADP_xc, no gene assigned.
- AMP [cytosol] + ATP [mitochondrion] <-> ATP [cytosol] + AMP [mitochondrion]. ATP_AMP_mc, no gene assigned.
- ATP [plastid] <-> ATP [cytosol]. ATP_pc, no gene assigned.
- Alpha-linolenate [plastid] <-> Alpha-linolenate [cytosol]. Alpha-Linolenate, no gene assigned.
- H2O [cytosol] + ATP [cytosol] + Alpha-linolenate [cytosol] -> H+ [cytosol] + phosphate [cytosol] + ADP [cytosol] + Alpha-linolenate [peroxisome]. LINOLENIC, no gene assigned.
- CO2 [mitochondrion] <-> CO2 [cytosol]. CO2_mc, no gene assigned.
- CARBON-DIOXIDE_p [plastid] <-> CO2 [cytosol]. CO2_pc, no gene assigned.
- CARBON-DIOXIDE_x [peroxisome] <-> CO2 [cytosol]. CO2_xc, no gene assigned.
- CPD-4211_x [peroxisome] <-> CPD-4211_c [cytosol]. CPD_4211_xc, no gene assigned.
- CPD-499_x [peroxisome] <-> CPD-499_c [cytosol]. CPD_499_xc, no gene assigned.
- L-Cysteine [mitochondrion] <-> L-cysteine [cytosol]. CYS_mc, no gene assigned.
- L-Cysteine [plastid] <-> L-cysteine [cytosol]. CYS_pc, no gene assigned.
- DELTA3-ISOPENTENYL-PP_p [plastid] <-> DELTA3-ISOPENTENYL-PP_c [cytosol]. DELTA3_ISOPENTENYL_PP_pc, no gene assigned.
- DELTA3-ISOPENTENYL-PP_x [peroxisome] <-> DELTA3-ISOPENTENYL-PP_c [cytosol]. DELTA3_ISOPENTENYL_PP_xc, no gene assigned.
- phosphate [cytosol] + dihydroxyacetone phosphate [plastid] <-> dihydroxyacetone phosphate [cytosol] + phosphate [plastid]. DHAP_Pi_pc, no gene assigned.
- 3-phospho-D-glycerate [cytosol] + dihydroxyacetone phosphate [plastid] <-> dihydroxyacetone phosphate [cytosol] + 3-phospho-D-glycerate [plastid]. DHAP_3PGA_pc, no gene assigned.
- phosphate [cytosol] + 3-phospho-D-glycerate [plastid] <-> phosphate [plastid] + 3-phospho-D-glycerate [cytosol]. 3PGA_Pi_pc, no gene assigned.
- D-glyceraldehyde 3-phosphate [plastid] + 3-phospho-D-glycerate [cytosol] <-> D-glyceraldehyde 3-phosphate [cytosol] + 3-phospho-D-glycerate [plastid]. GAP_3PGA_pc, no gene assigned.
- D-glyceraldehyde 3-phosphate [plastid] + phosphate [cytosol] <-> phosphate [plastid] + D-glyceraldehyde 3-phosphate [cytosol]. GAP_Pi_pc, no gene assigned.
- DI-H-OROTATE_p [plastid] <-> DI-H-OROTATE_c [cytosol]. DI_H_OROTATE_pc, no gene assigned.
- dUMP [mitochondrion] <-> dUMP [cytosol]. DUMP_mc, no gene assigned.
- ddca [plastid] <-> laurate [cytosol]. Dodecanoate, no gene assigned.
- H2O [cytosol] + ATP [cytosol] + laurate [cytosol] -> H+ [cytosol] + phosphate [cytosol] + ADP [cytosol] + ddca [peroxisome]. DODECANOATE, no gene assigned.
- Formate [mitochondrion] <-> Formate [cytosol]. FORMATE_mc, no gene assigned.
- Formate [plastid] <-> Formate [cytosol]. FORMATE_pc, no gene assigned.
- Fumarate [plastid] <-> fumarate [cytosol]. FUM_pc, no gene assigned.
- fumarate [cytosol] + 2 Pumped-PROTON_v [vacuole] -> 2 H+ [cytosol] + Fumarate [vacuole]. FUM_H_rev_vc, no gene assigned.
- 2 Pumped-PROTON_v [vacuole] + Fumarate [vacuole] -> 2 H+ [cytosol] + fumarate [cytosol]. FUM_H_vc, no gene assigned.
- phosphate [cytosol] + beta;-D-glucose 6-phosphate [plastid] <-> phosphate [plastid] + beta;-D-glucose 6-phosphate [cytosol]. G6P_Pi_pc, no gene assigned.
- beta-D-Glucose [plastid] -> beta;-D-glucose [cytosol]. GLC_pc, no gene assigned.
- beta;-D-glucose [cytosol] + Pumped-PROTON_v [vacuole] -> H+ [cytosol] + beta-D-Glucose [vacuole]. GLC_H_rev_vc, no gene assigned.
- beta-D-Glucose [vacuole] -> beta;-D-glucose [cytosol]. GLC_vc, no gene assigned.
- coenzyme A [cytosol] + GLUTACONYL-COA_m [mitochondrion] <-> coenzyme A [mitochondrion] + GLUTACONYL-COA_c [cytosol]. GLUTACONYL_COA_CO_A_mc, no gene assigned.
- coenzyme A [cytosol] + GLUTACONYL-COA_x [peroxisome] <-> coenzyme A [peroxisome] + GLUTACONYL-COA_c [cytosol]. GLUTACONYL_COA_CO_A_xc, no gene assigned.
- glutathione [plastid] <-> GSH [cytosol]. GLUTATHIONE_pc, no gene assigned.
- Glycerate [plastid] <-> Glycerate [cytosol]. GLYCERATE_pc, no gene assigned.
- Glycerate [peroxisome] <-> Glycerate [cytosol]. Glycerate_xc, no gene assigned.
- Glyoxalate [plastid] <-> Glyoxalate [cytosol]. GLYOX_pc, no gene assigned.
- Glyoxalate [peroxisome] <-> Glyoxalate [cytosol]. GLYOX_xc, no gene assigned.
- Glycine [mitochondrion] <-> Glycine [cytosol]. GLY_mc, no gene assigned.
- Glycine [plastid] <-> Glycine [cytosol]. GLY_pc, no gene assigned.
- Glycine [peroxisome] <-> Glycine [cytosol]. GLY_xc, no gene assigned.
- Glycolate [plastid] <-> Glycolate [cytosol]. Glycolate_pc, no gene assigned.
- Glycolate [peroxisome] <-> Glycolate [cytosol]. Glycolate_xc, no gene assigned.
- H+ [cytosol] + H2O [cytosol] + ATP [cytosol] -> phosphate [cytosol] + ADP [cytosol] + 2 Pumped-PROTON_v [vacuole]. H(ATP)_rev_vc, no gene assigned.
- CA+2_c [cytosol] + 3 Pumped-PROTON_v [vacuole] -> 3 H+ [cytosol] + CA+2_v [vacuole]. CA2_rev_vc, no gene assigned.
- Pumped-PROTON_v [vacuole] + D-Fructose [cytosol] -> H+ [cytosol] + D-Fructose [vacuole]. FRU_H_rev_vc, no gene assigned.
- D-Fructose [vacuole] -> D-Fructose [cytosol]. FRU_vc, no gene assigned.
- Pumped-PROTON_v [vacuole] + MYO-INOSITOL_v [vacuole] -> H+ [cytosol] + myo-inositol [cytosol]. INOSITOL_H_vc, no gene assigned.
- Pumped-PROTON_v [vacuole] + K+_c [cytosol] -> H+ [cytosol] + K+_v [vacuole]. K_rev_vc, no gene assigned.
- 2 Pumped-PROTON_v [vacuole] + MG+2_c [cytosol] -> 2 H+ [cytosol] + MG+2_v [vacuole]. MG2_rev_vc, no gene assigned.
- Pumped-PROTON_v [vacuole] + 2 nitrate [cytosol] -> H+ [cytosol] + 2 Nitrate [vacuole]. NITRATE_H_rev_vc, no gene assigned.
- Nitrate [vacuole] -> nitrate [cytosol]. NITRATE_vc, no gene assigned.
- Pumped-PROTON_v [vacuole] + sucrose [vacuole] -> H+ [cytosol] + sucrose [cytosol]. SUCROSE_H_vc, no gene assigned.
- sucrose [cytosol] -> sucrose [vacuole]. SUCROSE_rev_vc, no gene assigned.
- H2O [cytosol] + diphosphate [cytosol] -> 2 phosphate [cytosol] + Pumped-PROTON_v [vacuole]. H(PPi)_rev_vc, no gene assigned.
- H2O [mitochondrion] <-> H2O [cytosol]. H2O_mc, no gene assigned.
- H2O [plastid] <-> H2O [cytosol]. H2O_pc, no gene assigned.
- H2O [vacuole] <-> H2O [cytosol]. H2O_vc, no gene assigned.
- H2O [peroxisome] <-> H2O [cytosol]. H2O_xc, no gene assigned.
- HOMO-CYS_p [plastid] <-> HOMO-CYS_c [cytosol]. HOMO_CYS_pc, no gene assigned.
- H2S [mitochondrion] <-> hydrogen sulfide [cytosol]. HS_mc, no gene assigned.
- hydrogen sulfide [plastid] <-> hydrogen sulfide [cytosol]. HS_pc, no gene assigned.
- 4-hydroxyphenylpyruvate [plastid] <-> 4-hydroxyphenylpyruvate [cytosol]. HYDROXYPHNYL-TRANS, no gene assigned.
- L-Isoleucine [mitochondrion] <-> L-Isoleucine [cytosol]. ILE_mc, no gene assigned.
- L-Isoleucine [plastid] <-> L-Isoleucine [cytosol]. ILE_pc, no gene assigned.
- Indoleacetate [plastid] <-> indole-3-acetate [cytosol]. INDOLE_ACETATE_AUXIN_pc, no gene assigned.
- L-GAMMA-GLUTAMYLCYSTEINE_p [plastid] <-> L-GAMMA-GLUTAMYLCYSTEINE_c [cytosol]. L_GAMMA_GLUTAMYLCYSTEINE_pc, no gene assigned.
- L-Leucine [mitochondrion] <-> L-Leucine [cytosol]. LEU_mc, no gene assigned.
- L-Leucine [plastid] <-> L-Leucine [cytosol]. LEU_pc, no gene assigned.
- Linoleate [plastid] <-> Linoleate [cytosol]. Linoleate, no gene assigned.
- H2O [cytosol] + Linoleate [cytosol] + ATP [cytosol] -> H+ [cytosol] + phosphate [cytosol] + ADP [cytosol] + Linoleate [peroxisome]. LINOLEIC, no gene assigned.
- Maltose [plastid] <-> maltose [cytosol]. MALTOSE_pc, no gene assigned.
- METHYLENE-THF_m [mitochondrion] <-> METHYLENE-THF_c [cytosol]. METHYLENE_THF_mc, no gene assigned.
- METHYLENE-THF_p [plastid] <-> METHYLENE-THF_c [cytosol]. METHYLENE_THF_pc, no gene assigned.
- L-Methionine [plastid] <-> L-Methionine [cytosol]. MET_pc, no gene assigned.
- CPD-479_p [plastid] <-> CPD-479_c [cytosol]. MTOB_pc, no gene assigned.
- CPD-7836_p [plastid] <-> myristate [cytosol]. Myristate, no gene assigned.
- H2O [cytosol] + ATP [cytosol] + myristate [cytosol] -> H+ [cytosol] + phosphate [cytosol] + ADP [cytosol] + CPD-7836_x [peroxisome]. CPD-7836, no gene assigned.
- NH3 [mitochondrion] <-> ammonia [cytosol]. NH3_mc, no gene assigned.
- NH3 [plastid] <-> ammonia [cytosol]. NH3_pc, no gene assigned.
- NH3 [peroxisome] <-> ammonia [cytosol]. NH3_xc, no gene assigned.
- Nicotinate ribonucleotide [plastid] <-> Nicotinate ribonucleotide [cytosol]. NICOTINATE_NUCLEOTIDE_pc, no gene assigned.
- Nitrite [plastid] <-> Nitrite [cytosol]. NITRITE_pc, no gene assigned.
- OXYGEN-MOLECULE_m [mitochondrion] <-> oxygen [cytosol]. O2_mc, no gene assigned.
- oxygen [plastid] <-> oxygen [cytosol]. O2_pc, no gene assigned.
- oxygen [peroxisome] <-> oxygen [cytosol]. O2_xc, no gene assigned.
- Orotate [plastid] <-> Orotate [cytosol]. OROTATE_pc, no gene assigned.
- OLEATE-CPD_p [plastid] <-> oleate [cytosol]. Oleate, no gene assigned.
- H2O [cytosol] + ATP [cytosol] + oleate [cytosol] -> H+ [cytosol] + phosphate [cytosol] + ADP [cytosol] + OLEATE-CPD_x [peroxisome]. OLEATE_CPD, no gene assigned.
- P-AMINO-BENZOATE_m [mitochondrion] <-> P-AMINO-BENZOATE_c [cytosol]. P_AMINO_BENZOATE_mc, no gene assigned.
- P-AMINO-BENZOATE_p [plastid] <-> P-AMINO-BENZOATE_c [cytosol]. P_AMINO_BENZOATE_pc, no gene assigned.
- Palmitate [plastid] <-> palmitate [cytosol]. PALMITATE_pc, no gene assigned.
- 2 H2O [cytosol] + 2 ATP [cytosol] + palmitate [cytosol] -> 2 H+ [cytosol] + 2 phosphate [cytosol] + 2 ADP [cytosol] + Palmitate [peroxisome]. PALMITATE_rev_xc, no gene assigned.
- 2 H2O [cytosol] + 2 ATP [cytosol] + Palmitate [peroxisome] -> 2 H+ [cytosol] + 2 phosphate [cytosol] + 2 ADP [cytosol] + palmitate [cytosol]. PALMITATE_xc, no gene assigned.
- 3-phosphoadenylylsulfate [plastid] <-> 3-phosphoadenylylsulfate [cytosol]. PAPS_pc, no gene assigned.
- phosphate [cytosol] + phosphoenolpyruvate [plastid] <-> phosphate [plastid] + phosphoenolpyruvate [cytosol]. PEP_Pi_pc, no gene assigned.
- L-Phenylalanine [plastid] <-> L-Phenylalanine [cytosol]. PHE_pc, no gene assigned.
- propanoyl-CoA [mitochondrion] <-> propanoyl-CoA [cytosol]. PROPIONYL_COA_mc, no gene assigned.
- propanoyl-CoA [cytosol] <-> propanoyl-CoA [peroxisome]. PROPIONYL_COA_xc, no gene assigned.
- H+ [cytosol] <-> H+ [mitochondrion]. PROTON_mc, no gene assigned.
- H+ [cytosol] <-> H+ [plastid]. PROTON_pc, no gene assigned.
- H+ [cytosol] <-> H+ [vacuole]. PROTON_vc, no gene assigned.
- H+ [cytosol] <-> H+ [peroxisome]. PROTON_xc, no gene assigned.
- ProtoporphyrinogenIX [mitochondrion] <-> ProtoporphyrinogenIX [cytosol]. PROTOPORPHYRINOGEN_mc, no gene assigned.
- H+ [mitochondrion] + pyruvate [mitochondrion] <-> pyruvate [cytosol] + Pumped-PROTON_m [mitochondrion]. PYRUVATE_H_mc, no gene assigned.
- Pyruvate [plastid] <-> pyruvate [cytosol]. PYRUVATE_pc, no gene assigned.
- H+ [mitochondrion] + phosphate [mitochondrion] <-> Pumped-PROTON_m [mitochondrion] + phosphate [cytosol]. Pi_H_mc, no gene assigned.
- H+ [plastid] + phosphate [plastid] <-> H+ [cytosol] + phosphate [cytosol]. Pi_H_pc, no gene assigned.
- Phosphate [vacuole] <-> phosphate [cytosol]. Pi_vc, no gene assigned.
- Phosphate [peroxisome] <-> phosphate [cytosol]. Pi_xc, no gene assigned.
- S-ALLANTOIN_x [peroxisome] <-> S-ALLANTOIN_c [cytosol]. S_ALLANTOIN_xc, no gene assigned.
- S-adenosyl-L-homocysteine [cytosol] + S-adenosyl-L-methionine [plastid] <-> S-adenosyl-L-methionine [cytosol] + S-adenosyl-L-homocysteine [plastid]. SAM_SHAC_pc, no gene assigned.
- L-Serine [mitochondrion] <-> L-Serine [cytosol]. SER_mc, no gene assigned.
- L-Serine [plastid] <-> L-Serine [cytosol]. SER_pc, no gene assigned.
- L-Serine [peroxisome] <-> L-Serine [cytosol]. SER_xc, no gene assigned.
- Sulfite [peroxisome] <-> Sulfite [cytosol]. SO3_xc, no gene assigned.
- Sulfate [plastid] <-> sulfate [cytosol]. SO4_pc, no gene assigned.
- Sulfate [peroxisome] <-> sulfate [cytosol]. SO4_xc, no gene assigned.
- Sulfate [vacuole] <-> sulfate [cytosol]. SULFATE_vc, no gene assigned.
- stearate [plastid] <-> stearate [cytosol]. Stearate, no gene assigned.
- H2O [cytosol] + ATP [cytosol] + stearate [cytosol] -> H+ [cytosol] + phosphate [cytosol] + ADP [cytosol] + stearate [peroxisome]. STEARIC, no gene assigned.
- Tetrahydrofolate [mitochondrion] <-> Tetrahydrofolate [cytosol]. THF_mc, no gene assigned.
- Tetrahydrofolate [plastid] <-> Tetrahydrofolate [cytosol]. THF_pc, no gene assigned.
- L-Threonine [plastid] <-> L-Threonine [cytosol]. THR_pc, no gene assigned.
- dTMP [mitochondrion] <-> dTMP [cytosol]. TMP_mc, no gene assigned.
- L-Tryptophan [plastid] <-> L-Tryptophan [cytosol]. TRP_pc, no gene assigned.
- L-Tyrosine [plastid] <-> L-Tyrosine [cytosol]. TYR_pc, no gene assigned.
- an ubiquinone [mitochondrion] + an ubiquinol [cytosol] <-> an ubiquinol [mitochondrion] + an ubiquinone [cytosol]. UBIQUINONE_UBIQUINOL_mc, no gene assigned.
- Urate [peroxisome] <-> Urate [cytosol]. URATE_xc, no gene assigned.
- Urea [mitochondrion] <-> urea [cytosol]. UREA_mc, no gene assigned.
- urea [cytosol] <-> Urea [vacuole]. UREA_vc, no gene assigned.
- UTP [plastid] <-> UTP [cytosol]. UTP_pc, no gene assigned.
- L-Valine [mitochondrion] <-> L-Valine [cytosol]. VAL_mc, no gene assigned.
- L-Valine [plastid] <-> L-Valine [cytosol]. VAL_pc, no gene assigned.
- D-xylulose 5-phosphate [plastid] + phosphate [cytosol] <-> phosphate [plastid] + D-xylulose 5-phosphate [cytosol]. X5P_Pi_pc, no gene assigned.
- Mg+2_p [plastid] <-> Mg+2_c [cytosol]. Mg2_p, no gene assigned.